BiGGr 42897_100: Arginine and proline metabolism
Organism: Shigella flexneri 2a (genome 42897.100)
38 reactions and 40 genes.
The model file names no subsystems; reactions are grouped by the subsystem or pathway that their identifiers have in BiGG, VMH, KEGG or MetaCyc, so a group may be only a fragment of its pathway.

1. acetylornithine deacetylase (ACODA), EC 3.5.1.14, 3.5.1.16
   N(2)-acetyl-L-ornithine + H2O → acetate + L-ornithinium(1+)  (cytosol)
   Genes: FHLAOEJC_04772

2. ornithine carbamoyltransferase (OCBT2i)
   carbamoyl phosphate(2-) + L-ornithinium(1+) ⇌ L-citrulline + hydron + phosphate  (cytosol)
   Genes: FHLAOEJC_04542 or FHLAOEJC_04542

3. argininosuccinate synthase (ARGSS), EC 6.3.4.5
   L-aspartate(1-) + ATP(4-) + L-citrulline → adenosine 5'-monophosphate(2-) + (N(omega)-L-arginino)succinate(1-) + hydron + diphosphate(3-)  (cytosol)
   Genes: FHLAOEJC_00670

4. argininosuccinate lyase (ARGSL), EC 4.3.2.1
   (N(omega)-L-arginino)succinate(1-) ⇌ L-argininium(1+) + fumarate(2-)  (cytosol)
   Genes: FHLAOEJC_04769

5. arginine decarboxylase (ARGDC), EC 4.1.1.19
   L-argininium(1+) + hydron → agmatinium(2+) + CO2  (cytosol)
   Genes: FHLAOEJC_04679

6. agmatinase (AGMT), EC 3.5.3.11
   agmatinium(2+) + H2O → 1,4-butanediammonium + carbamimidic acid  (cytosol)
   Genes: FHLAOEJC_00971

7. Putrescine Transaminase (PTRCTA), EC 2.6.1.29, 2.6.1.82
   2-oxoglutarate(2-) + 1,4-butanediammonium → 4-ammoniobutanal + L-glutamate(1-)  (cytosol)
   Genes: FHLAOEJC_00777

8. Aminobutyraldehyde dehydrogenase (ABUTD), EC 1.2.1.-, 1.2.1.19, 1.2.1.3
   4-ammoniobutanal + H2O + NAD(1-) → gamma-aminobutyric acid + 2 hydron + NADH(2-)  (cytosol)
   Genes: FHLAOEJC_02269

9. 4-aminobutyrate transaminase (ABTA), EC 2.6.1.19
   gamma-aminobutyric acid + 2-oxoglutarate(2-) → L-glutamate(1-) + 4-oxobutanoate  (cytosol)
   Genes: FHLAOEJC_01236 or FHLAOEJC_02802

10. acetylornithine transaminase (ACOTA), EC 2.6.1.11
   N(2)-acetyl-L-ornithine + 2-oxoglutarate(2-) ⇌ 2-acetamido-5-oxopentanoate + L-glutamate(1-)  (cytosol)
   Genes: FHLAOEJC_02595 or FHLAOEJC_00496 or FHLAOEJC_01236 or FHLAOEJC_02802

11. N-acetyl-g-glutamyl-phosphate reductase (AGPR), EC 1.2.1.38
   2-acetamido-5-oxopentanoate + NADP(3-) + phosphate ⇌ N-acetyl-L-gamma-glutamyl phosphate(3-) + hydron + NADPH(4-)  (cytosol)
   Genes: FHLAOEJC_04771

12. glutamate-5-semialdehyde dehydrogenase (G5SD), EC 1.2.1.41
   L-gamma-glutamyl phosphate(2-) + hydron + NADPH(4-) → L-glutamic 5-semialdehyde zwitterion + NADP(3-) + phosphate  (cytosol)
   Genes: FHLAOEJC_04030

13. L-glutamate 5-semialdehyde dehydratase (spontaneous) (G5SADs)
   L-glutamic 5-semialdehyde zwitterion → (S)-1-pyrroline-5-carboxylate + H2O + hydron  (cytosol)
   Genes: none (spontaneous)

14. adenosylmethionine decarboxylase (ADMDC), EC 4.1.1.50
   (S)-S-adenosyl-L-methionine + hydron → S-adenosylmethioninaminium + CO2  (cytosol)
   Genes: FHLAOEJC_04216

15. spermidine synthase (SPMS), EC 2.5.1.16
   S-adenosylmethioninaminium + 1,4-butanediammonium → 5'-S-methyl-5'-thioadenosine + hydron + spermidine(3+)  (cytosol)
   Genes: FHLAOEJC_04215

16. methylthioadenosine nucleosidase (MTAN), EC 3.2.2.16, 3.2.2.9
   5'-S-methyl-5'-thioadenosine + H2O → S-methyl-5-thio-D-ribofuranose + adenine  (cytosol)
   Genes: FHLAOEJC_04182

17. pyrroline-5-carboxylate reductase (P5CR), EC 1.5.1.2
   (S)-1-pyrroline-5-carboxylate + 2 hydron + NADPH(4-) → NADP(3-) + L-proline  (cytosol)
   Genes: FHLAOEJC_03996

18. succinate-semialdehyde dehydrogenase (NADP) (SSALy), EC 1.2.1.16, 1.2.1.79
   H2O + NADP(3-) + 4-oxobutanoate → 2 hydron + NADPH(4-) + succinate(2-)  (cytosol)
   Genes: FHLAOEJC_02488 or FHLAOEJC_01237

19. Succinylarginine dihydrolase (SADH), EC 3.5.3.23
   2 H2O + 2 hydron + N(2)-(3-carboxylatopropionyl)-L-arginine(1-) → CO2 + 2 ammonium + N(2)-succinyl-L-ornithinate(1-)  (cytosol)
   Genes: FHLAOEJC_02591

20. Succinylornithine transaminase (SOTA), EC 2.6.1.81
   2-oxoglutarate(2-) + N(2)-succinyl-L-ornithinate(1-) → L-glutamate(1-) + N-succinyl-L-glutamic 5-semialdehyde(2-)  (cytosol)
   Genes: FHLAOEJC_02595

21. glutamate 5-kinase (GLU5K), EC 2.7.2.11
   ATP(4-) + L-glutamate(1-) → ADP(3-) + L-gamma-glutamyl phosphate(2-)  (cytosol)
   Genes: FHLAOEJC_04031

22. N-acetylglutamate synthase (ACGS), EC 2.3.1.1
   acetyl-CoA(4-) + L-glutamate(1-) → N-acetyl-L-glutamate(2-) + coenzyme A(4-) + hydron  (cytosol)
   Genes: FHLAOEJC_01080

23. acetylglutamate kinase (ACGK), EC 2.7.2.8
   N-acetyl-L-glutamate(2-) + ATP(4-) → N-acetyl-L-gamma-glutamyl phosphate(3-) + ADP(3-)  (cytosol)
   Genes: FHLAOEJC_04770

24. Ornithine Decarboxylase (ORNDC), EC 4.1.1.17
   hydron + L-ornithinium(1+) → CO2 + 1,4-butanediammonium  (cytosol)
   Genes: FHLAOEJC_00937 or FHLAOEJC_03702 or FHLAOEJC_03703

25. Succinylglutamic semialdehyde dehydrogenase (SGSAD), EC 1.2.1.71
   H2O + NAD(1-) + N-succinyl-L-glutamic 5-semialdehyde(2-) → 2 hydron + NADH(2-) + N-(3-carboxylatopropanoyl)-L-glutamate(3-)  (cytosol)
   Genes: FHLAOEJC_02592

26. Succinylglutamate desuccinylase (SGDS), EC 3.5.1.96
   H2O + N-(3-carboxylatopropanoyl)-L-glutamate(3-) → L-glutamate(1-) + succinate(2-)  (cytosol)
   Genes: FHLAOEJC_02589

27. Proline dehydrogenase (q8) (PROD3)
   L-proline + ubiquinone-8 → (S)-1-pyrroline-5-carboxylate + hydron + ubiquinol-8  (cytosol)
   Genes: GAP

28. 1-pyrroline-5-carboxylate dehydrogenase (P5CD), EC 1.2.1.88, 1.5.1.12
   (S)-1-pyrroline-5-carboxylate + 2 H2O + NAD(1-) → L-glutamate(1-) + hydron + NADH(2-)  (cytosol)
   Genes: GAP

29. Glutathionylspermidine synthetase (GSPMDS), EC 6.3.1.8, 6.3.1.9
   ATP(4-) + glutathionate(1-) + spermidine(3+) → ADP(3-) + glutathionylspermidinium(2+) + hydron + phosphate  (cytosol)
   Genes: FHLAOEJC_00859

30. Glutathionylspermidine amidase (GSPMDA), EC 3.5.1.-, 3.5.1.78
   glutathionylspermidinium(2+) + H2O → glutathionate(1-) + spermidine(3+)  (cytosol)
   Genes: FHLAOEJC_00859

31. Spermidine acetyltransferase (SPMDAT1), EC 2.3.1.57
   acetyl-CoA(4-) + spermidine(3+) → N(1)-acetylspermidinium(2+) + coenzyme A(4-) + hydron  (cytosol)
   Genes: FHLAOEJC_02460

32. Spermidine acetyltransferase (N8) (SPMDAT2), EC 2.3.1.57, 2.6.1.29
   acetyl-CoA(4-) + spermidine(3+) → coenzyme A(4-) + hydron + N(8)-acetylspermidinium(2+)  (cytosol)
   Genes: FHLAOEJC_02460

33. aminopropylcadaverine synthase (APCS), EC 2.5.1, 2.5.1.16
   cadaverine(2+) + S-adenosylmethioninaminium → 5'-S-methyl-5'-thioadenosine + hydron + aminopropylcadaverine(3+)  (cytosol)
   Genes: FHLAOEJC_04215

34. succinate-semialdehyde dehydrogenase (NAD) (SSALx), EC 1.2.1.16, 1.2.1.24
   H2O + NAD(1-) + 4-oxobutanoate → 2 hydron + NADH(2-) + succinate(2-)  (cytosol)
   Genes: FHLAOEJC_02488

35. Arginine succinyltransferase (AST), EC 2.3.1.109
   L-argininium(1+) + succinyl-CoA(5-) → coenzyme A(4-) + hydron + N(2)-(3-carboxylatopropionyl)-L-arginine(1-)  (cytosol)
   Genes: FHLAOEJC_02593

36. carbamoyl-phosphate synthase (glutamine-hydrolysing) (CBPS), EC 6.3.5.5
   2 ATP(4-) + L-glutamine + H2O + hydrogencarbonate → 2 ADP(3-) + carbamoyl phosphate(2-) + L-glutamate(1-) + 2 hydron + phosphate  (cytosol)
   Genes: FHLAOEJC_04305 and FHLAOEJC_04304

37. arginine decarboxylase (ARGDCpp), EC 4.1.1.19
   L-argininium(1+) + hydron → agmatinium(2+) + CO2  (periplasm)
   Genes: FHLAOEJC_00968

38. aminopeptidase (pro-gly) (AMPTASEPG)
   H2O + L-prolinylglycine zwitterion → glycine + L-proline  (cytosol)
   Genes: FHLAOEJC_01365 or FHLAOEJC_03303 or FHLAOEJC_04548 or FHLAOEJC_04037

Genes: FHLAOEJC_04030, FHLAOEJC_00777, FHLAOEJC_01236, FHLAOEJC_02802, FHLAOEJC_02488, FHLAOEJC_04216, FHLAOEJC_00971, FHLAOEJC_04679, FHLAOEJC_00670, FHLAOEJC_04771, FHLAOEJC_04215, FHLAOEJC_04772, FHLAOEJC_02593, FHLAOEJC_02589, FHLAOEJC_00859, FHLAOEJC_02460, FHLAOEJC_03996, FHLAOEJC_04542, FHLAOEJC_02595, FHLAOEJC_02592, FHLAOEJC_00496, FHLAOEJC_04769, FHLAOEJC_04305, FHLAOEJC_04304, FHLAOEJC_04031, FHLAOEJC_01237, FHLAOEJC_00968, FHLAOEJC_04770, FHLAOEJC_02591, FHLAOEJC_02269, FHLAOEJC_04182, FHLAOEJC_01080, FHLAOEJC_00937, FHLAOEJC_03702, FHLAOEJC_03703, FHLAOEJC_01365, FHLAOEJC_03303, FHLAOEJC_04548, FHLAOEJC_04037, GAP